Glycolysis / Gluconeogenesis in Achromobacter xylosoxidans
Subsystem of Achromobacter xylosoxidans GCA_022870085.1 (cristalzucsd/Achromobacter_xylosoxidans), a genome-scale metabolic model of Achromobacter xylosoxidans. It holds 19 reactions and 24 genes.
The model file names no subsystems; reactions are grouped by the subsystem or pathway that their identifiers have in BiGG, VMH, KEGG or MetaCyc, so a group may be only a fragment of its pathway.

1. Fructose-bisphosphatase (FBP), EC 3.1.3.11
   D-Fructose 1,6-bisphosphate + H2O -> Phosphate + D-Fructose 6-phosphate  (cytoplasm)
   Genes: G_UON38308__46__1 [UON38308.1]
   Rhea 11067, 11065; MetaNetX MNXR99465

2. Glucose-6-phosphate isomerase (PGI), EC 5.3.1.9
   D-Glucose 6-phosphate <-> D-Fructose 6-phosphate  (cytoplasm)
   Genes: G_UON41695__46__1 [UON41695.1] or G_UON40755__46__1 [UON40755.1]
   MetaNetX MNXR102535

3. Fructose 6-phosphate aldolase (F6PA), EC 4.1.2
   D-Fructose 6-phosphate <-> Glyceraldehyde 3-phosphate + Dihydroxyacetone  (cytoplasm)
   Genes: G_UON42329__46__1 [UON42329.1]
   Rhea 28002, 28003; MetaNetX MNXR99075

4. Fructose-bisphosphate aldolase (FBA), EC 4.1.2.13
   D-Fructose 1,6-bisphosphate <-> Dihydroxyacetone phosphate + Glyceraldehyde 3-phosphate  (cytoplasm)
   Genes: G_UON41189__46__1 [UON41189.1]
   Rhea 14729, 14732; KEGG R01068; MetaNetX MNXR99459

5. Triose-phosphate isomerase (TPI), EC 5.3.1.1
   Dihydroxyacetone phosphate <-> Glyceraldehyde 3-phosphate  (cytoplasm)
   Genes: G_UON38757__46__1 [UON38757.1]
   Rhea 18587, 18588; KEGG R01015; MetaNetX MNXR104918

6. Glyceraldehyde-3-phosphate dehydrogenase (GAPD), EC 1.2.1.12, 1.2.1.59
   NAD+ + Glyceraldehyde 3-phosphate + Phosphate <-> 3-Phospho-D-glyceroyl phosphate + H+ + NADH  (cytoplasm)
   Genes: G_UON41146__46__1 [UON41146.1]
   Rhea 10303, 10300; KEGG R01061; MetaNetX MNXR100040

7. Phosphoglycerate kinase (PGK), EC 2.7.2.3
   3-Phospho-D-glycerate + ATP <-> 3-Phospho-D-glyceroyl phosphate + ADP  (cytoplasm)
   Genes: G_UON41147__46__1 [UON41147.1]
   Rhea 14801, 14804; KEGG R01512; MetaNetX MNXR102538

8. Glucose-1-phosphate adenylyltransferase (GLGC), EC 2.7.7.27
   H+ + ATP + D-Glucose 1-phosphate -> ADPglucose + Diphosphate  (cytoplasm)
   Rhea 12122, 12121; KEGG R00948; MetaNetX MNXR100243

9. Glycogen synthase (ADPGlc) (GLCS1), EC 2.4.1.21
   ADPglucose -> H+ + ADP + Glycogen  (cytoplasm)
   Genes: G_UON41800__46__1 [UON41800.1]
   MetaNetX MNXR100223

10. 1,4-alpha-glucan branching enzyme (glycogen -> bglycogen) (GLBRAN2), EC 2.4.1.18
   Glycogen -> Branching glycogen  (cytoplasm)
   Genes: G_UON41798__46__1 [UON41798.1]
   MetaNetX MNXR100155

11. Glycogen debranching enzyme (bglycogen -> glycogen) (GLDBRAN2), EC 2.4.1.18
   Branching glycogen -> Glycogen  (cytoplasm)
   Genes: G_UON41798__46__1 [UON41798.1]
   MetaNetX MNXR100155

12. Glucose-1-phosphatase (G1PP), EC 3.1.3.10
   D-Glucose 1-phosphate + H2O -> Phosphate + D-Glucose  (cytoplasm)
   Rhea 19933, 19936; KEGG R00304; MetaNetX MNXR99844

13. Enolase (ENO), EC 4.2.1.11
   D-Glycerate 2-phosphate <-> Phosphoenolpyruvate + H2O  (cytoplasm)
   Genes: G_UON38553__46__1 [UON38553.1] or G_UON42664__46__1 [UON42664.1]
   Rhea 10166, 10165; KEGG R00658; MetaNetX MNXR97932

14. Pyruvate kinase (PYK), EC 2.7.1.40
   Phosphoenolpyruvate + H+ + ADP -> ATP + Pyruvate  (cytoplasm)
   Genes: G_UON39155__46__1 [UON39155.1]
   Rhea 18160, 18159; KEGG R00200; MetaNetX MNXR103371

15. Phosphoenolpyruvate synthase (PPS), EC 2.7.9.2
   ATP + H2O + Pyruvate -> Phosphoenolpyruvate + 2 H+ + Phosphate + AMP  (cytoplasm)
   Genes: G_UON43381__46__1 [UON43381.1] or G_UON38040__46__1 [UON38040.1] or G_UON37773__46__1 [UON37773.1]
   Rhea 11364, 11367; KEGG R00199; MetaNetX MNXR103140

16. Pyruvate dehydrogenase (PDH), EC 1.8.1.4, 1.2.1.51, 1.2.4.1, 2.3.1.12
   NAD+ + Pyruvate + CoA -> Acetyl-CoA + NADH + CO2  (cytoplasm)
   Genes: (G_UON43731__46__1 [UON43731.1] or G_UON37939__46__1 [UON37939.1] or G_UON37939__46__1 [UON37939.1] or G_UON37735__46__1 [UON37735.1] or G_UON37735__46__1 [UON37735.1]) and G_UON37734__46__1 [UON37734.1] and G_UON37733__46__1 [UON37733.1] and G_UON40541__46__1 [UON40541.1]
   Rhea 28043, 28045; KEGG R00209; MetaNetX MNXR102425

17. Glucose-1-phosphatase (G1PPpp), EC 3.1.3.10
   H2O + D-Glucose 1-phosphate -> D-Glucose + Phosphate  (periplasm)
   Rhea 19933, 19936; KEGG R00304; MetaNetX MNXR99844

18. Phosphoglycerate mutase (PGM), EC 5.4.2.1, 5.4.2.11, 5.4.2.12
   D-Glycerate 2-phosphate <-> 3-Phospho-D-glycerate  (cytoplasm)
   Genes: G_UON40329__46__1 [UON40329.1]
   Rhea 15902, 15903; KEGG R01518; MetaNetX MNXR102547

19. Glucose-6-phosphate phosphatase (G6PP), EC 3.1.3.9, 3.1.3.58
   H2O + D-Glucose 6-phosphate -> Phosphate + D-Glucose  (cytoplasm)
   Genes: G_UON42725__46__1 [UON42725.1]
   Rhea 16691, 16689; KEGG R00303; MetaNetX MNXR99912